One subsystem of LPL_MD1 (Devlin-Moyer/macaw), a genome-scale metabolic model of Lactiplantibacillus plantarum WCFS1: 4 reactions and 4 genes.

- N2-Acetyl-L-ornithine + H2O => L Ornithine + Acetate in the cytosol. Acetylornithine deacetylase (EC 3.5.1.14, 3.5.1.16), encoded by lp_1923.
- L Ornithine + Carbamoyl phosphate <=> L-Citrulline + H+ + Phosphate in the cytosol. Ornithine carbamoyltransferase (EC 2.1.3.3), encoded by unknown gene or lp_0532.
- 5-Methylthioadenosine + H2O => 5-Methylthio-D-ribose + Adenine in the cytosol. Methylthioadenosine nucleosidase (EC 3.2.2.16, 3.2.2.9), encoded by lp_2181.
- TRNA(Arg) + ATP + L-Arginine => L-Arginyl-tRNA(Arg) + Diphosphate + AMP + H+ in the cytosol. Arginyl tRNA synthetase, encoded by lp_1391.

Genes: lp_1923, lp_0532, lp_2181, lp_1391

Subsystem: Arginine and Proline Metabolism